AGORA2 Helicobacter pylori HLJHP253: Flavonoid, isoflavonoid, and polyphenol metabolism
Organism: Helicobacter pylori HLJHP253
13 reactions and 8 genes.
Reactions are grouped by the subsystem they have in other AGORA2 strains.

1. Gamma-Coniceine reductase (GCNCNR)
   gamma-Coniceine + NADPH <=> Coniine + NADP+  (cytoplasm)
   Genes: WP_017284207.1

2. hydroxycinnamoyl-CoA:anthocyanidin 3,5-diglucoside 5-O-glucoside-6-O-hydroxycinnamoyltransferase (HCCOAHCLT)
   Caffeoyl-CoA + Pelargonidin 3,5-di-beta-D-glucoside <=> CoA + H+ + Pelargonidin 3-glucoside 5-caffeoylglucoside  (cytoplasm)
   Genes: B444_RS0102345

3. hydroxycinnamoyl-CoA:anthocyanidin 3,5-diglucoside 5-O-glucoside-6-O-hydroxycinnamoyltransferase (HCCOAHCMLT)
   Caffeoyl-CoA + Delphinidin 3,5-diglucoside <=> CoA + Delphinidin 3-glucoside 5-caffoyl-glucoside + H+  (cytoplasm)
   Genes: B444_RS0102345

4. hydroxycinnamoyl-CoA:anthocyanidin 3,5-diglucoside 5-O-glucoside-6-O-hydroxycinnamoyltransferase (HCCOAHCT)
   4-coumaroyl-CoA(4-) + Pelargonidin 3,5-di-beta-D-glucoside <=> Pelargonidin 3-O-beta-D-glucoside 5-O-(6-coumaroyl-beta-D-glucoside) + CoA  (cytoplasm)
   Genes: B444_RS0102345

5. hydroxycinnamoyl-CoA:anthocyanidin 3,5-diglucoside 5-O-glucoside-6-O-hydroxycinnamoyltransferase (HCLCOAHCT)
   4-coumaroyl-CoA(4-) + Delphinidin 3,5-diglucoside <=> Delphinidin 3-O-beta-D-glucoside 5-O-(6-coumaroyl-beta-D-glucoside) + CoA  (cytoplasm)
   Genes: B444_RS0102345

6. hydroxycinnamoyl-CoA:anthocyanidin 3,5-diglucoside 5-O-glucoside-6-O-hydroxycinnamoyltransferase (HCMLCOAHCLT)
   Caffeoyl-CoA + Cyanin <=> Cyanidin 3-glucoside 5-caffeoylglucoside + CoA + H+  (cytoplasm)
   Genes: B444_RS0102345

7. hydroxycinnamoyl-CoA:anthocyanidin 3,5-diglucoside 5-O-glucoside-6-O-hydroxycinnamoyltransferase (HCMLCOAHCT)
   4-coumaroyl-CoA(4-) + Cyanin <=> Cyanidin 3-O-beta-D-glucoside 5-O-(6-coumaroyl-beta-D-glucoside) + CoA  (cytoplasm)
   Genes: B444_RS0102345

8. Malonyl-CoA:anthranilate N-malonyltransferase (MCOAMT)
   anthranilate + Malonyl-CoA <=> CoA + N-Malonylanthranilate  (cytoplasm)
   Genes: B444_RS0102555

9. S-adenosyl-L-methionine:16-methoxy-2,3-dihydro-3-hydroxytabersonine N-methyltransferase (MDHHTMT)
   16-Methoxy-2,3-dihydro-3-hydroxytabersonine + S-Adenosyl-L-methionine <=> S-Adenosyl-L-homocysteine + Deacetoxyvindoline + H+  (cytoplasm)
   Genes: WP_017283951.1 or B444_RS0103675

10. S-Adenosyl-L-methionine:5,7,4-trihydroxyflavone 4-O-methyltransferase (SMTHFMT)
   S-Adenosyl-L-methionine + Apigenin <=> Acacetin + S-Adenosyl-L-homocysteine + H+  (cytoplasm)
   Genes: B444_RS0108070

11. (R)-mandelate:NAD+ 2-oxidoreductase (MNDLTOR)
   NAD+ + (R)-Mandelate <=> Benzoylformate + H+ + NADH  (cytoplasm)
   Genes: B444_RS0107220 or WP_017284464.1

12. (R)-(+)-Citronellal:NAD+ Oxidoreductase (RCTRNLOR)
   H2O + NAD+ + (R)-(+)-Citronellal <=> Citronellate + 2 H+ + NADH  (cytoplasm)
   Genes: WP_017284464.1 or B444_RS0107220

13. (S)-(-)-Citronellal:NAD+ Oxidoreductase (SCTRNLOR)
   H2O + NAD+ + (S)-3,7-Dimethyloct-6-enal <=> Citronellate + 2 H+ + NADH  (cytoplasm)
   Genes: B444_RS0107220 or WP_017284464.1